Model Exported from COBRA Toolbox (davissineath/oncovirus-hpv): Sphingolipid metabolism
Organism: an organism or community that the file does not name
83 reactions and 50 genes.
The model file names no subsystems; reactions are grouped by the subsystem or pathway that their identifiers have in BiGG, VMH, KEGG or MetaCyc, so a group may be only a fragment of its pathway.

1. Lactosylceramide 4-alpha-galactosyltransferase (A4GALTc)
   beta-D-galactosyl-(1->4)-beta-D-glucosyl-(1<->1)-N-acylsphingosine + UDP-D-galactose(2-) -> H+ + trihexosyl ceramide + UDP(3-)  (cytoplasm)
   Genes: HGNC:18149

2. Arylsulfatase A (ARSA)
   H2O + sulfatide galactocerebroside -> N-acyl-beta-D-galactosylsphingosine + H+ + sulfate  (lysosome)
   Genes: HGNC:713

3. Galactocerebrosidase (GALC)
   N-acyl-beta-D-galactosylsphingosine + H2O -> N-acylsphingosine + D-galactose  (lysosome)
   Genes: HGNC:4115

4. N-acylsphingosine amidohydrolase (ASAH1)
   N-acylsphingosine + H2O -> fatty acid anion + sphingosine(1+)  (lysosome)
   Genes: HGNC:735

5. UDP-GlcNAc:betaGal beta-1,3-N-acetylglucosaminyltransferase 3, Golgi apparatus (B3GNT39g)
   D-glucosyl-N-acylsphingosine + UDP-D-galactose(2-) -> beta-D-galactosyl-(1->4)-beta-D-glucosyl-(1<->1)-N-acylsphingosine + H+ + UDP(3-)  (Golgi apparatus)
   Genes: HGNC:13528

6. Lactosylceramide 4-alpha-galactosyltransferase (A4GALTg)
   beta-D-galactosyl-(1->4)-beta-D-glucosyl-(1<->1)-N-acylsphingosine + UDP-D-galactose(2-) -> H+ + trihexosyl ceramide + UDP(3-)  (Golgi apparatus)
   Genes: HGNC:18149

7. Beta-1,3-galactosyltransferase 3 (B3GALT3g)
   trihexosyl ceramide + UDP-N-acetyl-D-galactosamine(2-) -> N-acetyl-beta-D-galactosaminyl-(1->3)-alpha-D-galactosyl-(1->4)-beta-D-galactosyl-(1->4)-beta-D-glucosylceramide + H+ + UDP(3-)  (Golgi apparatus)
   Genes: HGNC:918

8. Beta-1,3-galactosyltransferase 5 (B3GALT5g)
   N-acetyl-beta-D-galactosaminyl-(1->3)-alpha-D-galactosyl-(1->4)-beta-D-galactosyl-(1->4)-beta-D-glucosylceramide + UDP-D-galactose(2-) -> beta-D-Galp-(1->3)-beta-D-GalpNAc-(1->3)-alpha-D-Galp-(1->4)-beta-D-Galp-(1->4)-beta-D-Glcp-(1<->1')-Cer + H+ + UDP(3-)  (Golgi apparatus)
   Genes: HGNC:920

9. UDP-GlcNAc:betaGal beta-1,3-N-acetylglucosaminyltransferase 3, Golgi apparatus (B3GNT34g)
   beta-D-Galp-(1->3)-beta-D-GalpNAc-(1->3)-alpha-D-Galp-(1->4)-beta-D-Galp-(1->4)-beta-D-Glcp-(1<->1')-Cer + UDP-N-acetyl-alpha-D-glucosamine(2-) -> GlcNAc-Gal globoside + H+ + UDP(3-)  (Golgi apparatus)
   Genes: HGNC:13528

10. UDP-GlcNAc:betaGal beta-1,3-N-acetylglucosaminyltransferase 3, Golgi apparatus (B3GNT35g)
   GlcNAc-Gal globoside + UDP-D-galactose(2-) -> Gal-GlcNAc-Gal globoside + H+ + UDP(3-)  (Golgi apparatus)
   Genes: HGNC:13528

11. Galactoside 2-alpha-L-fucosyltransferase 1 (FUT11g)
   beta-D-Galp-(1->3)-beta-D-GalpNAc-(1->3)-alpha-D-Galp-(1->4)-beta-D-Galp-(1->4)-beta-D-Glcp-(1<->1')-Cer + GDP-L-fucose(2-) -> fucosyl galactosylgloboside + GDP(3-) + H+  (Golgi apparatus)
   Genes: HGNC:4012

12. Beta-galactoside alpha-2,3-sialyltransferase, Golgi apparatus (SIAT4Bg)
   CMP-N-acetyl-beta-neuraminate(2-) + beta-D-Galp-(1->3)-beta-D-GalpNAc-(1->3)-alpha-D-Galp-(1->4)-beta-D-Galp-(1->4)-beta-D-Glcp-(1<->1')-Cer -> sialyl galactosylgloboside + CMP(2-) + H+  (Golgi apparatus)
   Genes: HGNC:10863

13. Alpha-N-acetylgalactosaminide alpha-2,6-sialyltransferase 2 (ST6GALNAC21)
   sialyl galactosylgloboside + CMP-N-acetyl-beta-neuraminate(2-) -> sialyl (1,3) sialyl (2,6) galactosylgloboside + CMP(2-) + H+  (Golgi apparatus)
   Genes: HGNC:10867

14. Alpha-N-acetylgalactosaminide alpha-2,6-sialyltransferase 2 (ST6GALNAC22)
   sialyl galactosylgloboside + CMP-N-acetyl-beta-neuraminate(2-) -> sialyl (2,3) sialyl (2,6) galactosylgloboside + CMP(2-) + H+  (Golgi apparatus)
   Genes: HGNC:10867

15. Beta-galactoside alpha-2,3-sialyltransferase (ST8SIA11)
   sialyl galactosylgloboside + CMP-N-acetyl-beta-neuraminate(2-) -> disialyl galactosylgloboside + CMP(2-) + H+  (Golgi apparatus)
   Genes: HGNC:10869

16. UDP-GlcNAc:betaGal beta-1,3-N-acetylglucosaminyltransferase 3, Golgi apparatus (B3GNT36g)
   N-acetyl-D-galactosamine + N-acetyl-beta-D-galactosaminyl-(1->3)-alpha-D-galactosyl-(1->4)-beta-D-galactosyl-(1->4)-beta-D-glucosylceramide -> beta GalNAc globoside + H2O  (Golgi apparatus)
   Genes: HGNC:13528

17. globoside alpha-1,3-N-acetylgalactosaminyltransferase 1 (GBGT1)
   N-acetyl-beta-D-galactosaminyl-(1->3)-alpha-D-galactosyl-(1->4)-beta-D-galactosyl-(1->4)-beta-D-glucosylceramide + UDP-N-acetyl-D-galactosamine(2-) -> alpha GalNAc globoside + H+ + UDP(3-)  (Golgi apparatus)
   Genes: HGNC:20460

18. UDP-GlcNAc:betaGal beta-1,3-N-acetylglucosaminyltransferase 3, Golgi apparatus (B3GNT31g)
   trihexosyl ceramide + UDP-D-galactose(2-) -> Gal-Gal-Gal-Glc-Cer + H+ + UDP(3-)  (Golgi apparatus)
   Genes: HGNC:13528

19. UDP-GlcNAc:betaGal beta-1,3-N-acetylglucosaminyltransferase 3, Golgi apparatus (B3GNT32g)
   Gal-Gal-Gal-Glc-Cer + UDP-D-galactose(2-) -> Gal-Gal-Gal-Gal-Glc-Cer + H+ + UDP(3-)  (Golgi apparatus)
   Genes: HGNC:13528

20. UDP-GlcNAc:betaGal beta-1,3-N-acetylglucosaminyltransferase 3, Golgi apparatus (B3GNT33g)
   Gal-Gal-Gal-Gal-Glc-Cer + UDP-D-galactose(2-) -> Gal-Gal-Gal-Gal-Gal-Glc-Cer + H+ + UDP(3-)  (Golgi apparatus)
   Genes: HGNC:13528

21. Beta-1,4 N-acetylgalactosaminyltransferase (GALGT1)
   beta-D-galactosyl-(1->4)-beta-D-glucosyl-(1<->1)-N-acylsphingosine + UDP-N-acetyl-D-galactosamine(2-) -> GA2 + H+ + UDP(3-)  (Golgi apparatus)
   Genes: HGNC:4117

22. Beta-1,3-galactosyltransferase 4 (B3GALT41g)
   GA2 + UDP-D-galactose(2-) -> gibberellin A1(1-) + H+ + UDP(3-)  (Golgi apparatus)
   Genes: HGNC:919

23. CMP-N-acetylneuraminate-beta-galactosamide-alpha-2,3-sialyltransferase, Golgi apparatus (ST3GAL21g)
   CMP-N-acetyl-beta-neuraminate(2-) + gibberellin A1(1-) -> CMP(2-) + alpha-Neu5Ac-(2->3)-beta-D-Gal-(1->3)-beta-D-GalNAc-(1->4)-beta-D-Gal-(1->4)-beta-D-Glc-(1<->1')-Cer  (Golgi apparatus)
   Genes: HGNC:10863

24. Alpha-N-acetylgalactosaminide alpha-2,6-sialyltransferase 3 (ST6GALNAC31)
   CMP-N-acetyl-beta-neuraminate(2-) + alpha-Neu5Ac-(2->3)-beta-D-Gal-(1->3)-beta-D-GalNAc-(1->4)-beta-D-Gal-(1->4)-beta-D-Glc-(1<->1')-Cer -> CMP(2-) + alpha-N-acetylneuraminosyl-(2->3)-beta-D-galactosyl-(1->3)-N-acetyl-beta-D-galactosaminyl-(1->4)-[alpha-N-acetylneuraminosyl-(2->3)]-beta-D-galactosyl-(1->4)-beta-D-glucosyl-(1<->1')-N-acylsphingosine  (Golgi apparatus)
   Genes: HGNC:19342 or HGNC:19343 or HGNC:23364

25. Alpha-N-acetylgalactosaminide alpha-2,6-sialyltransferase 2 (ST6GALNAC25)
   CMP-N-acetyl-beta-neuraminate(2-) + alpha-N-acetylneuraminosyl-(2->3)-beta-D-galactosyl-(1->3)-N-acetyl-beta-D-galactosaminyl-(1->4)-[alpha-N-acetylneuraminosyl-(2->3)]-beta-D-galactosyl-(1->4)-beta-D-glucosyl-(1<->1')-N-acylsphingosine -> CMP(2-) + GT1aalpha + 3 H+  (Golgi apparatus)
   Genes: HGNC:10867

26. Alpha-N-acetylgalactosaminide alpha-2,6-sialyltransferase 2 (ST6GALNAC26)
   CMP-N-acetyl-beta-neuraminate(2-) + GT1aalpha -> CMP(2-) + GQ1balpha + H+  (Golgi apparatus)
   Genes: HGNC:10867

27. Beta-galactoside alpha-2,3-sialyltransferase (ST8SIA53g)
   CMP-N-acetyl-beta-neuraminate(2-) + alpha-N-acetylneuraminosyl-(2->3)-beta-D-galactosyl-(1->3)-N-acetyl-beta-D-galactosaminyl-(1->4)-[alpha-N-acetylneuraminosyl-(2->3)]-beta-D-galactosyl-(1->4)-beta-D-glucosyl-(1<->1')-N-acylsphingosine -> CMP(2-) + alpha-Neu5Ac-(2->8)-alpha-Neu5Ac-(2->3)-beta-Gal-(1->3)-beta-GalNAc-(1->4)-[alpha-Neu5Ac-(2->3)]-beta-Gal-(1->4)-beta-Glc-(1<->1')-Cer  (Golgi apparatus)
   Genes: HGNC:17827

28. Beta-galactoside alpha-2,3-sialyltransferase (ST8SIA54g)
   CMP-N-acetyl-beta-neuraminate(2-) + alpha-Neu5Ac-(2->3)-beta-D-Gal-(1->3)-beta-D-GalNAc-(1->4)-beta-D-Gal-(1->4)-beta-D-Glc-(1<->1')-Cer -> CMP(2-) + GD1c + 2 H+  (Golgi apparatus)
   Genes: HGNC:17827

29. Alpha-N-acetylgalactosaminide alpha-2,6-sialyltransferase 2 (ST6GALNAC23)
   CMP-N-acetyl-beta-neuraminate(2-) + GA2 -> CMP(2-) + GM2alpha + H+  (Golgi apparatus)
   Genes: HGNC:10867

30. UDP-GlcNAc:betaGal beta-1,3-N-acetylglucosaminyltransferase 3, Golgi apparatus (B3GNT37g)
   GM2alpha + UDP-D-galactose(2-) -> GM1alpha + H+ + UDP(3-)  (Golgi apparatus)
   Genes: HGNC:13528

31. Alpha-N-acetylgalactosaminide alpha-2,6-sialyltransferase 2 (ST6GALNAC24)
   CMP-N-acetyl-beta-neuraminate(2-) + GM1alpha -> CMP(2-) + GD1beta + H+  (Golgi apparatus)
   Genes: HGNC:10867

32. Lactosylceramide alpha-2,3-sialyltransferase, Golgi apparatus (SIAT9g)
   CMP-N-acetyl-beta-neuraminate(2-) + beta-D-galactosyl-(1->4)-beta-D-glucosyl-(1<->1)-N-acylsphingosine -> CMP(2-) + alpha-N-acetylneuraminosyl-(2->3)-beta-D-galactosyl-(1->4)-beta-D-glucosyl-(1<->1')-N-acylsphingosine(1-) + H+  (Golgi apparatus)
   Genes: HGNC:10872

33. Beta-1,4 N-acetylgalactosaminyltransferase (GALGT2)
   alpha-N-acetylneuraminosyl-(2->3)-beta-D-galactosyl-(1->4)-beta-D-glucosyl-(1<->1')-N-acylsphingosine(1-) + UDP-N-acetyl-D-galactosamine(2-) -> beta-D-GalNAc-(1->4)-[alpha-Neu5Ac-(2->3)]-beta-D-Gal-(1->4)-beta-D-Glc-(1<->1')-Cer(1-) + H+ + UDP(3-)  (Golgi apparatus)
   Genes: HGNC:4117

34. Beta-1,3-galactosyltransferase 4 (B3GALT42g)
   beta-D-GalNAc-(1->4)-[alpha-Neu5Ac-(2->3)]-beta-D-Gal-(1->4)-beta-D-Glc-(1<->1')-Cer(1-) + UDP-D-galactose(2-) -> alpha-N-acetylneuraminosyl-(2->3)-[beta-D-galactosyl-(1->3)-N-acetyl-beta-D-galactosaminyl-(1->4)]-beta-D-galactosyl-(1->4)-beta-D-glucosyl-(1<->1')--N-acylsphingosine + UDP(3-)  (Golgi apparatus)
   Genes: HGNC:919

35. CMP-N-acetylneuraminate-beta-galactosamide-alpha-2,3-sialyltransferase, Golgi apparatus (ST3GAL22g)
   CMP-N-acetyl-beta-neuraminate(2-) + alpha-N-acetylneuraminosyl-(2->3)-[beta-D-galactosyl-(1->3)-N-acetyl-beta-D-galactosaminyl-(1->4)]-beta-D-galactosyl-(1->4)-beta-D-glucosyl-(1<->1')--N-acylsphingosine -> CMP(2-) + alpha-N-acetylneuraminosyl-(2->3)-beta-D-galactosyl-(1->3)-N-acetyl-beta-D-galactosaminyl-(1->4)-[alpha-N-acetylneuraminosyl-(2->3)]-beta-D-galactosyl-(1->4)-beta-D-glucosyl-(1<->1')-N-acylsphingosine  (Golgi apparatus)
   Genes: HGNC:10863

36. Beta-galactoside alpha-2,3-sialyltransferase (ST8SIA12)
   CMP-N-acetyl-beta-neuraminate(2-) + alpha-N-acetylneuraminosyl-(2->3)-beta-D-galactosyl-(1->4)-beta-D-glucosyl-(1<->1')-N-acylsphingosine(1-) + H+ -> CMP(2-) + alpha-N-acetylneuraminosyl-(2->8)-alpha-N-acetylneuraminosyl-(2->3)-beta-D-galactosyl-(1->4)-beta-D-glucosyl-(1<->1')-ceramide  (Golgi apparatus)
   Genes: HGNC:10869

37. Beta-1,4 N-acetylgalactosaminyltransferase (GALGT3)
   alpha-N-acetylneuraminosyl-(2->8)-alpha-N-acetylneuraminosyl-(2->3)-beta-D-galactosyl-(1->4)-beta-D-glucosyl-(1<->1')-ceramide + UDP-N-acetyl-D-galactosamine(2-) -> beta-GalNAc-(1->4)-[alpha-Neu5Ac-(2->8)-alpha-Neu5Ac-(2->3)]-beta-Gal-(1->4)-beta-Glc-(1<->1')-Cer + H+ + UDP(3-)  (Golgi apparatus)
   Genes: HGNC:4117

38. Beta-1,3-galactosyltransferase 4 (B3GALT43g)
   beta-GalNAc-(1->4)-[alpha-Neu5Ac-(2->8)-alpha-Neu5Ac-(2->3)]-beta-Gal-(1->4)-beta-Glc-(1<->1')-Cer + UDP-D-galactose(2-) -> GD1b + 3 H+ + UDP(3-)  (Golgi apparatus)
   Genes: HGNC:919

39. CMP-N-acetylneuraminate-beta-galactosamide-alpha-2,3-sialyltransferase, Golgi apparatus (ST3GAL23g)
   CMP-N-acetyl-beta-neuraminate(2-) + GD1b + 2 H+ -> CMP(2-) + alpha-Neu5Ac-(2->3)-beta-Gal-(1->3)-beta-GalNAc-(1->4)-[alpha-Neu5Ac-(2->8)-alpha-Neu5Ac-(2->3)]-beta-Gal-(1->4)-beta-Glc-(1<->1')-Cer  (Golgi apparatus)
   Genes: HGNC:10863

40. sialytransferase 7 ((alpha-N-acetylneuraminyl 2,3-betagalactosyl-1,3)-N-acetyl galactosaminide alpha-2,6-sialytransferase) F (ST6GALNAC62)
   CMP-N-acetyl-beta-neuraminate(2-) + alpha-Neu5Ac-(2->3)-beta-Gal-(1->3)-beta-GalNAc-(1->4)-[alpha-Neu5Ac-(2->8)-alpha-Neu5Ac-(2->3)]-beta-Gal-(1->4)-beta-Glc-(1<->1')-Cer -> CMP(2-) + GQ1balpha + 4 H+  (Golgi apparatus)
   Genes: HGNC:23364

41. Beta-galactoside alpha-2,3-sialyltransferase (ST8SIA52g)
   CMP-N-acetyl-beta-neuraminate(2-) + alpha-Neu5Ac-(2->3)-beta-Gal-(1->3)-beta-GalNAc-(1->4)-[alpha-Neu5Ac-(2->8)-alpha-Neu5Ac-(2->3)]-beta-Gal-(1->4)-beta-Glc-(1<->1')-Cer -> CMP(2-) + GQ1b + 4 H+  (Golgi apparatus)
   Genes: HGNC:17827

42. Ganglioside O-acetylation (GAO1g)
   acetyl-CoA(4-) + alpha-N-acetylneuraminosyl-(2->8)-alpha-N-acetylneuraminosyl-(2->3)-beta-D-galactosyl-(1->4)-beta-D-glucosyl-(1<->1')-ceramide -> coenzyme A(4-) + 2 H+ + 9-O-Acetylated GD3  (Golgi apparatus)
   Genes: HGNC:95

43. Beta-galactoside alpha-2,3-sialyltransferase (ST8SIA51g)
   CMP-N-acetyl-beta-neuraminate(2-) + alpha-N-acetylneuraminosyl-(2->8)-alpha-N-acetylneuraminosyl-(2->3)-beta-D-galactosyl-(1->4)-beta-D-glucosyl-(1<->1')-ceramide -> CMP(2-) + GT3 + 3 H+  (Golgi apparatus)
   Genes: HGNC:17827

44. Beta-1,4 N-acetylgalactosaminyltransferase (GALGT4)
   GT3 + UDP-N-acetyl-D-galactosamine(2-) -> GT2 + H+ + UDP(3-)  (Golgi apparatus)
   Genes: HGNC:4117

45. Beta-1,3-galactosyltransferase 4 (B3GALT44g)
   GT2 + UDP-D-galactose(2-) -> GT1c + H+ + UDP(3-)  (Golgi apparatus)
   Genes: HGNC:919

46. Alpha-N-acetylgalactosaminide alpha-2,6-sialyltransferase 2 (ST6GALNAC27)
   CMP-N-acetyl-beta-neuraminate(2-) + GT1c -> CMP(2-) + GQ1c + H+  (Golgi apparatus)
   Genes: HGNC:10867

47. Alpha-N-acetylgalactosaminide alpha-2,6-sialyltransferase 2 (ST6GALNAC28)
   CMP-N-acetyl-beta-neuraminate(2-) + GQ1c -> CMP(2-) + GP1c + H+  (Golgi apparatus)
   Genes: HGNC:10867

48. Beta-galactoside alpha-2,3-sialyltransferase (ST8SIA55g)
   CMP-N-acetyl-beta-neuraminate(2-) + GQ1c -> CMP(2-) + GP1c alpha + H+  (Golgi apparatus)
   Genes: HGNC:17827

49. Ganglioside O-acetylation (GAO2g)
   acetyl-CoA(4-) + GT3 -> coenzyme A(4-) + 9-O-Acetylated GT3  (Golgi apparatus)
   Genes: HGNC:95

50. Galactosylceramide sulfotransferase (GAL3ST11)
   N-acyl-beta-D-galactosylsphingosine + 3'-phosphonato-5'-adenylyl sulfate(4-) -> H+ + adenosine 3',5'-bismonophosphate(4-) + sulfatide galactocerebroside  (Golgi apparatus)
   Genes: HGNC:24240

51. Galactosylceramide sulfotransferase (GAL3ST12), EC 2.8.2.11
   Digalactosylceramide + 3'-phosphonato-5'-adenylyl sulfate(4-) -> Digalactosylceramidesulfate + adenosine 3',5'-bismonophosphate(4-)  (Golgi apparatus)
   Genes: HGNC:24240

52. Ganglioside O-acetylation (GAO1)
   acetyl-CoA(4-) + alpha-N-acetylneuraminosyl-(2->8)-alpha-N-acetylneuraminosyl-(2->3)-beta-D-galactosyl-(1->4)-beta-D-glucosyl-(1<->1')-ceramide -> coenzyme A(4-) + 2 H+ + 9-O-Acetylated GD3  (cytoplasm)
   Genes: HGNC:95

53. Ganglioside O-acetylation (GAO2)
   acetyl-CoA(4-) + GT3 -> coenzyme A(4-) + 9-O-Acetylated GT3  (cytoplasm)
   Genes: HGNC:95

54. Glucosylceramidase (GBA)
   D-glucosyl-N-acylsphingosine + H2O -> N-acylsphingosine + D-glucopyranose  (cytoplasm)
   Genes: HGNC:4177

55. Ceramide kinase (CERK)
   ATP(4-) + N-acylsphingosine -> ADP(3-) + N-acylsphingosine 1-phosphate(2-) + H+  (cytoplasm)
   Genes: HGNC:19256

56. Sphingomyelin synthase (homo sapiens) (SMS)
   N-acylsphingosine + H+ + phosphatidylcholine -> diglyceride + sphingomyelin d18:1(1+)  (cytoplasm)
   Genes: HGNC:29799

57. sphingomyelin deacylase (SPHMDAc)
   H2O + sphingomyelin d18:1(1+) -> fatty acid anion + H+ + sphingosylphosphocholine acid  (cytoplasm)

58. sphingomyelinase (SMPD4)
   H2O + sphingosylphosphocholine acid -> choline phosphate(1-) + H+ + sphingosine(1+)  (cytoplasm)
   Genes: HGNC:11121

59. S-Adenosyl-L-methionine:phosphodimethylethanolamine N-methyltransferase Glycerophospholipid metabolism EC:2.1.1.103 (r0789)
   N,N-dimethylethanolamine phosphate + S-adenosyl-L-methionine <-> S-adenosyl-L-homocysteine + choline phosphate(1-)  (cytoplasm)

60. S-Adenosyl-L-methionine:methylethanolamine phosphate N-methyltransferase Glycerophospholipid metabolism EC:2.1.1.103 (r0788)
   N-methylethanolaminium phosphate(1-) + S-adenosyl-L-methionine <-> N,N-dimethylethanolamine phosphate + S-adenosyl-L-homocysteine + 2 H+  (cytoplasm)

61. sphingosine kinase 2 (SPHK21c), EC 2.7.1.91
   ATP(4-) + sphingosine(1+) -> ADP(3-) + H+ + sphingosine 1-phosphate(1-)  (cytoplasm)
   Genes: HGNC:11240 or HGNC:18859

62. sphinganine-1-phosphate palmitaldehyde-lyase Sphingolipid metabolism EC:4.1.2.27 (r0786)
   sphingosine 1-phosphate(1-) -> Hexadecenal + O-phosphonatoethanaminium(1-)  (cytoplasm)
   Genes: HGNC:10817

63. hexadecanal:NADP+ delta2-oxidoreductase EC:1.3.1.27 (r1457)
   Hexadecenal + H+ + NADPH(4-) -> hexadecanal + NADP(3-)  (cytoplasm)

64. dihydroceramide desaturase (DHCRD1)
   dihydroceramide + NADP(3-) -> N-acylsphingosine + H+ + NADPH(4-)  (cytoplasm)
   Genes: HGNC:13709 or HGNC:13709 or HGNC:20113

65. 3-Dehydrosphinganine reductase (3DSPHR), EC 1.1.1.102
   3-dehydrosphinganinium(1+) + H+ + NADPH(4-) -> NADP(3-) + sphinganine(1+)  (cytoplasm)
   Genes: HGNC:4021

66. dihydrosphingosine N-acyltransferase (DSAT)
   fatty acyl-CoA + sphinganine(1+) -> coenzyme A(4-) + dihydroceramide + 5 H+  (cytoplasm)

67. dihydroceramide desaturase (DHCRD2)
   dihydroceramide + FAD -> N-acylsphingosine + FADH2(2-)  (cytoplasm)
   Genes: HGNC:13709 or HGNC:13709 or HGNC:20113

68. RE2675 (RE2675C)
   dihydroceramide + H+ + NADH(2-) + dioxygen -> N-acylsphingosine + 2 H2O + NAD(1-)  (cytoplasm)

69. sphingolipid long chain base kinase (sphinganine) (SLCBK1), EC 2.7.1.91
   ATP(4-) + sphinganine(1+) -> ADP(3-) + H+ + sphinganine 1-phosphate(1-)  (cytoplasm)
   Genes: HGNC:11240 or HGNC:18859

70. 3-sn-phosphatidate phosphohydrolase Sphingolipid metabolism EC:3.1.3.4 (r0787)
   H2O + sphinganine 1-phosphate(1-) -> phosphate + sphinganine(1+)  (cytoplasm)
   Genes: HGNC:17720 or HGNC:19953 or HGNC:9228 or HGNC:9229 or HGNC:9230

71. galactosidase, alpha (GLAl)
   Digalactosylceramide + H2O -> D-galactose + N-acyl-beta-D-galactosylsphingosine  (lysosome)
   Genes: HGNC:4296

72. Beta-galactosidase (GLB1)
   beta-D-galactosyl-(1->4)-beta-D-glucosyl-(1<->1)-N-acylsphingosine + H2O -> D-galactose + D-glucosyl-N-acylsphingosine  (lysosome)
   Genes: (HGNC:4122 and HGNC:4298 and HGNC:7758 and HGNC:9251) or (HGNC:4298 and HGNC:9251)

73. Glucosylceramidase (GBAl)
   D-glucosyl-N-acylsphingosine + H2O -> N-acylsphingosine + D-glucopyranose  (lysosome)
   Genes: HGNC:4177

74. N-acetylgalactosaminidase, beta- (NAGAlby)
   beta GalNAc globoside + H+ + UDP(3-) -> N-acetyl-beta-D-galactosaminyl-(1->3)-alpha-D-galactosyl-(1->4)-beta-D-galactosyl-(1->4)-beta-D-glucosylceramide + UDP-N-acetyl-D-galactosamine(2-)  (lysosome)

75. N-acetylgalactosaminidase, alpha- (NAGAly)
   alpha GalNAc globoside + H+ + UDP(3-) -> N-acetyl-beta-D-galactosaminyl-(1->3)-alpha-D-galactosyl-(1->4)-beta-D-galactosyl-(1->4)-beta-D-glucosylceramide + UDP-N-acetyl-D-galactosamine(2-)  (lysosome)
   Genes: HGNC:7631

76. sphingoid base-phosphate phosphatase (sphinganine 1-phosphatase), endoplasmic reticulum (SBPP1er), EC 3.1.3, 3.1.3.-, 3.1.3.4
   H2O + sphinganine 1-phosphate(1-) -> phosphate + sphinganine(1+)  (endoplasmic reticulum)
   Genes: HGNC:17720

77. sphingoid base-phosphate phosphatase (sphinganine 1-phosphatase), endoplasmic reticulum (SBPP3er), EC 3.1.3.4
   H2O + sphingosine 1-phosphate(1-) -> phosphate + sphingosine(1+)  (endoplasmic reticulum)
   Genes: HGNC:17720

78. serine C-palmitoyltransferase (SERPT), EC 2.3.1.50
   H+ + palmitoyl-CoA(4-) + L-serine -> 3-dehydrosphinganinium(1+) + CO2 + coenzyme A(4-)  (cytoplasm)
   Genes: HGNC:11277 and HGNC:11278 and HGNC:16253

79. Sphingosine-1-phosphate lyase 1 (SGPL11r), EC 4.1.2.27
   sphinganine 1-phosphate(1-) -> O-phosphonatoethanaminium(1-) + hexadecanal  (endoplasmic reticulum)
   Genes: HGNC:10817

80. Sphingosine-1-phosphate lyase (SGPL12r)
   H2O + sphingosine 1-phosphate(1-) -> O-phosphonatoethanaminium(1-) + H+ + palmitate  (endoplasmic reticulum)
   Genes: HGNC:10817

81. sphingomyelin phosphodiesterase 3, neutral membrane (neutral sphingomyelinase II) (SMPD3g)
   H2O + sphingomyelin d18:1(1+) -> choline phosphate(1-) + N-acylsphingosine + 2 H+  (Golgi apparatus)
   Genes: HGNC:14240 or HGNC:23764 or HGNC:32949

82. sphingomyelin phosphodiesterase 3, neutral membrane (neutral sphingomyelinase II) (SMPD3l)
   H2O + sphingomyelin d18:1(1+) -> choline phosphate(1-) + N-acylsphingosine + 2 H+  (lysosome)
   Genes: HGNC:11120 or HGNC:14240

83. Ceramide glucosyltransferase (UGCG)
   N-acylsphingosine + UDP-D-glucose(2-) -> D-glucosyl-N-acylsphingosine + H+ + UDP(3-)  (endoplasmic reticulum)
   Genes: HGNC:12524